One subsystem of Path2Models BMID000000141614, a genome-scale metabolic model of Acetobacter pasteurianus IFO 3283-22: 1 reaction and 1 gene.
The model assigns no subsystems; reactions are grouped by the KEGG pathway of their KEGG reaction, so a group may be only a fragment of its pathway. Arrows are two-way because the pipeline did not curate directions.

reaction | equation | compartment | EC | gene rule | PMID
3-hydroxy-5-methylhex-4-enoyl-CoA hydro-lyase | H2O + (2E)-5-methylhexa-2,4-dienoyl-CoA ⇌ 3-hydroxy-5-methylhex-4-enoyl-CoA | intracellular | 4.2.1.-, 4.2.1.17 | APA22_22590 | -

Subsystem: Geraniol degradation